Pathway: Microbial metabolism in diverse environments - Escherichia coli clone D i2 (part 2 of 2)
KEGG pathway eld01120
Organism: Escherichia coli clone D i2 (Prokaryotes > Bacteria > Enterobacteria > Escherichia)
Derived from the reference map by orthology, which does not show that the pathway is active here.

Further reactions
- (S)-4-Amino-5-oxopentanoate <=> 5-Aminolevulinate. 5-Aminolevulinate <=> (S)-4-Amino-5-oxopentanoate (R02272, EC 5.4.3.8). Catalysed by glutamate-1-semialdehyde 2,1-aminomutase: hemL (i02_0174).
- 5-Aminolevulinate <=> Porphobilinogen. 2 5-Aminolevulinate <=> Porphobilinogen + 2 H2O (R00036, EC 4.2.1.24). Catalysed by porphobilinogen synthase: hemB (i02_0459).
- Porphobilinogen <=> Hydroxymethylbilane. 4 Porphobilinogen + H2O <=> Hydroxymethylbilane + 4 Ammonia (R00084, EC 2.5.1.61). Catalysed by hydroxymethylbilane synthase: hemC (i02_4317).
- Hydroxymethylbilane <=> Uroporphyrinogen III. Hydroxymethylbilane <=> Uroporphyrinogen III + H2O (R03165, EC 4.2.1.75). Catalysed by uroporphyrinogen-III synthase: hemD (i02_4316).
- Uroporphyrinogen III <=> Precorrin 2. 2 S-Adenosyl-L-methionine + Uroporphyrinogen III <=> 2 S-Adenosyl-L-homocysteine + Precorrin 2 (R03194, EC 2.1.1.107). Catalysed by uroporphyrin-III C-methyltransferase / precorrin-2 dehydrogenase / sirohydrochlorin ferrochelatase: cysG (i02_3816); uroporphyrin-III C-methyltransferase: hemX (i02_4315).
- Precorrin 2 <=> Sirohydrochlorin. Precorrin 2 + NAD+ <=> Sirohydrochlorin + NADH + H+ (R03947, EC 1.3.1.76). Catalysed by uroporphyrin-III C-methyltransferase / precorrin-2 dehydrogenase / sirohydrochlorin ferrochelatase: cysG.
- Isocitrate <=> Glyoxylate. Isocitrate <=> Succinate + Glyoxylate (R00479, EC 4.1.3.1). Catalysed by isocitrate/methylisocitrate lyase: aceA.
- 3-Phospho-D-glycerate <=> 3-Phosphonooxypyruvate. 3-Phospho-D-glycerate + NAD+ <=> 3-Phosphonooxypyruvate + NADH + H+ (R01513, EC 1.1.1.95). Catalysed by D-3-phosphoglycerate dehydrogenase / 2-oxoglutarate reductase: i02_3127, serA (i02_3214).
- Glycerone phosphate <=> Methylglyoxal. Glycerone phosphate <=> Methylglyoxal + Orthophosphate (R01016, EC 4.2.3.3). Catalysed by methylglyoxal synthase: mgsA (i02_1008).
- D-Ribose 5-phosphate <=> 5-Phospho-alpha-D-ribose 1-diphosphate. ATP + D-Ribose 5-phosphate <=> AMP + 5-Phospho-alpha-D-ribose 1-diphosphate (R01049, EC 2.7.6.1). Catalysed by ribose-phosphate pyrophosphokinase: prsA (i02_1495).
- L-Lysine <=> N6-Hydroxy-L-lysine. L-Lysine + Oxygen + NADPH + H+ <=> N6-Hydroxy-L-lysine + NADP+ + H2O (R00448, EC 1.14.13.59). Catalysed by lysine N6-hydroxylase: iucD (i02_3317).
- N6-Hydroxy-L-lysine <=> N6-Acetyl-N6-hydroxy-L-lysine. Acetyl-CoA + N6-Hydroxy-L-lysine <=> CoA + N6-Acetyl-N6-hydroxy-L-lysine (R03168, EC 2.3.1.102). Catalysed by acetyl CoA:N6-hydroxylysine acetyl transferase: iucB (i02_3319).
- N6-Acetyl-N6-hydroxy-L-lysine <=> N2-Citryl-N6-acetyl-N6-hydroxy-L-lysine. Citrate + N6-Acetyl-N6-hydroxy-L-lysine + ATP <=> N2-Citryl-N6-acetyl-N6-hydroxy-L-lysine + AMP + Diphosphate (R10090, EC 6.3.2.38). Catalysed by N2-citryl-N6-acetyl-N6-hydroxylysine synthase: iucA (i02_3320).
- N2-Citryl-N6-acetyl-N6-hydroxy-L-lysine <=> Aerobactin. N2-Citryl-N6-acetyl-N6-hydroxy-L-lysine + N6-Acetyl-N6-hydroxy-L-lysine + ATP <=> Aerobactin + AMP + Diphosphate (R10091, EC 6.3.2.39). Catalysed by aerobactin synthase: iucC (i02_3318).
- L-Serine <=> O-Acetyl-L-serine. L-Serine + Acetyl-CoA <=> O-Acetyl-L-serine + CoA (R00586, EC 2.3.1.30). Catalysed by serine O-acetyltransferase: cysE (i02_4093).
- Hydrogen sulfide + O-Acetyl-L-serine <=> Acetate + L-Cysteine. O-Acetyl-L-serine + Hydrogen sulfide <=> L-Cysteine + Acetate (R00897, EC 2.5.1.47). Catalysed by cysteine synthase: cysK (i02_2746).
- L-Serine <=> 5,10-Methylenetetrahydromethanopterin. L-Serine + 5,6,7,8-Tetrahydromethanopterin <=> 5,10-Methylenetetrahydromethanopterin + Glycine + H2O (R09099, EC 2.1.2.1). Catalysed by glycine hydroxymethyltransferase: glyA.
- 2-Phospho-D-glycerate <=> 3-Phospho-D-glycerate (R01518, EC 5.4.2.11, 5.4.2.12). Catalysed by 2,3-bisphosphoglycerate-dependent phosphoglycerate mutase: gpmA (i02_0798); 2,3-bisphosphoglycerate-independent phosphoglycerate mutase: yibO (i02_4101); 2,3-bisphosphoglycerate-dependent phosphoglycerate mutase: gpmB (i02_4995).
- alpha-D-Glucose 6-phosphate <=> beta-D-Fructose 6-phosphate (R02740, EC 5.3.1.9). Catalysed by glucose-6-phosphate isomerase: pgi.
- 4-Hydroxybenzoate <=> Phenol. 4-Hydroxybenzoate <=> Phenol + CO2 (R01238, EC 4.1.1.61). Catalysed by flavin prenyltransferase: ubiX (i02_2652).
- Formate <=> CO2. Formate + NAD+ <=> H+ + CO2 + NADH (R00519, EC 1.17.1.9). Catalysed by formate dehydrogenase iron-sulfur subunit: fdoH (i02_4438); formate dehydrogenase subunit gamma: fdoI (i02_4437).
- S-(Hydroxymethyl)glutathione <=> S-Formylglutathione. S-(Hydroxymethyl)glutathione + NAD+ <=> S-Formylglutathione + NADH + H+ (R06983, EC 1.1.1.284). Catalysed by S-(hydroxymethyl)glutathione dehydrogenase / alcohol dehydrogenase: adhC (i02_0447).
- S-Formylglutathione <=> Formate. S-Formylglutathione + H2O <=> Formate + Glutathione (R00527, EC 3.1.2.12). Catalysed by S-formylglutathione hydrolase: yaiM (i02_0446), yeiG (i02_2488).
- D-Gluconic acid <=> 6-Phospho-D-gluconate. ATP + D-Gluconic acid <=> ADP + 6-Phospho-D-gluconate (R01737, EC 2.7.1.12). Catalysed by gluconokinase: gntK (i02_3896), idnK (i02_4872).
- D-Gluconic acid <=> 2-Keto-D-gluconic acid. D-Gluconic acid + NADP+ <=> 2-Keto-D-gluconic acid + NADPH + H+ (R01739, EC 1.1.1.215). Catalysed by glyoxylate/hydroxypyruvate/2-ketogluconate reductase: yiaE.
- 2-Dehydro-3-deoxy-D-gluconate <=> (4S)-4,6-Dihydroxy-2,5-dioxohexanoate. 2-Dehydro-3-deoxy-D-gluconate + NAD+ <=> (4S)-4,6-Dihydroxy-2,5-dioxohexanoate + NADH + H+ (R01542, EC 1.1.1.127). Catalysed by 2-dehydro-3-deoxy-D-gluconate 5-dehydrogenase: kduD (i02_3158).
- L-Aspartate 4-semialdehyde <=> (2S,4S)-4-Hydroxy-2,3,4,5-tetrahydrodipicolinate. L-Aspartate 4-semialdehyde + Pyruvate <=> (2S,4S)-4-Hydroxy-2,3,4,5-tetrahydrodipicolinate + H2O (R10147, EC 4.3.3.7). Catalysed by 4-hydroxy-tetrahydrodipicolinate synthase: i02_0731, dapA (i02_2802).
- 3-Hydroxypimeloyl-CoA <=> 3-Oxopimeloyl-CoA. 3-Hydroxypimeloyl-CoA + NAD+ <=> 3-Oxopimeloyl-CoA + NADH + H+ (R05305, EC 1.1.1.35). Catalysed by 3-hydroxyacyl-CoA dehydrogenase / enoyl-CoA hydratase / 3-hydroxybutyryl-CoA epimerase: fadJ; 3-hydroxyacyl-CoA dehydrogenase / enoyl-CoA hydratase / 3-hydroxybutyryl-CoA epimerase / enoyl-CoA isomerase: fadB.
- 3-Oxopimeloyl-CoA <=> Glutaryl-CoA. 3-Oxopimeloyl-CoA + CoA <=> Glutaryl-CoA + Acetyl-CoA (R05586, EC 2.3.1.16). Catalysed by acetyl-CoA acyltransferase: fadI, fadA.
- Xanthine <=> Urate. Xanthine + NAD+ + H2O <=> Urate + NADH + H+ (R02103, EC 1.17.1.4). Catalysed by xanthine dehydrogenase molybdenum-binding subunit: i02_3163; xanthine dehydrogenase FAD-binding subunit: ygeT (i02_3164); xanthine dehydrogenase iron-sulfur-binding subunit: i02_3165.
- 5-Hydroxyisourate <=> 5-Hydroxy-2-oxo-4-ureido-2,5-dihydro-1H-imidazole-5-carboxylate. 5-Hydroxyisourate + H2O <=> 5-Hydroxy-2-oxo-4-ureido-2,5-dihydro-1H-imidazole-5-carboxylate (R06601, EC 3.5.2.17). Catalysed by 5-hydroxyisourate hydrolase: i02_2201.
- (S)-Allantoin <=> Allantoate. (S)-Allantoin + H2O <=> Allantoate (R02425, EC 3.5.2.5). Catalysed by allantoinase: ybbX (i02_0602).
- Ammonia <=> L-Glutamine. ATP + L-Glutamate + Ammonia <=> ADP + Orthophosphate + L-Glutamine (R00253, EC 6.3.1.2). Catalysed by glutamine synthetase: glnA (i02_4412).
- (S)-Ureidoglycolate <=> Oxalureate. (S)-Ureidoglycolate + NAD+ <=> Oxalureate + NADH + H+ (R02935, EC 1.1.1.350). Catalysed by ureidoglycolate dehydrogenase (NAD+): i02_0607.
- (S)-Ureidoglycolate <=> Oxalureate. (S)-Ureidoglycolate + NADP+ <=> Oxalureate + NADPH + H+ (R02936, EC 1.1.1.154). Catalysed by ureidoglycolate dehydrogenase (NAD+): i02_0607.
- Allantoate <=> (S)-Ureidoglycine. Allantoate + H2O <=> (S)-Ureidoglycine + Ammonia + CO2 (R02423, EC 3.5.3.9). Catalysed by allantoate deiminase: ylbB (i02_0606).
- (S)-Ureidoglycine <=> (S)-Ureidoglycolate. (S)-Ureidoglycine + H2O <=> (S)-Ureidoglycolate + Ammonia (R05554, EC 3.5.3.26). Catalysed by (S)-ureidoglycine aminohydrolase: ylbA (i02_0605).
- Dimethyl sulfide <=> Dimethyl sulfoxide. Dimethyl sulfide + Menaquinone + H2O <=> Dimethyl sulfoxide + Menaquinol (R09501, EC 1.8.5.3). Catalysed by anaerobic dimethyl sulfoxide reductase subunit A: dmsA (i02_0945); anaerobic dimethyl sulfoxide reductase subunit B: dmsB (i02_0946); anaerobic dimethyl sulfoxide reductase subunit C: dmsC (i02_0947).
- 3'-Phosphoadenylyl sulfate <=> Adenylyl sulfate. 3'-Phosphoadenylyl sulfate + H2O <=> Adenylyl sulfate + Orthophosphate (R00508, EC 3.1.3.7). Catalysed by 3'(2'), 5'-bisphosphate nucleotidase: cysQ (i02_4816).
- O-Succinyl-L-homoserine + Hydrogen sulfide <=> L-Homocysteine + Succinate (R01288, EC 2.5.1.48). Catalysed by cystathionine gamma-synthase: metB (i02_4484).
- Thiosulfate <=> Sulfite. Thiosulfate + Cyanide ion <=> Sulfite + Thiocyanate (R01931, EC 2.8.1.1). Catalysed by thiosulfate/3-mercaptopyruvate sulfurtransferase: sseA (i02_2839); thiosulfate sulfurtransferase: glpE (i02_3874); thiosulfate sulfurtransferase: pspE (i02_1607).
- Thiosulfate <=> Hydrogen sulfide. Thiosulfate + Menaquinol <=> Sulfite + Hydrogen sulfide + Menaquinone (R10149, EC 1.8.5.5). Catalysed by thiosulfate reductase cytochrome b subunit: ydhU (i02_1886).
- Carbamoyl phosphate <=> Ammonia + CO2. ATP + Ammonia + HCO3- <=> ADP + Carbamoyl phosphate + H2O (R00150, EC 2.7.2.2). Catalysed by carbamate kinase: i02_0428, arcC (i02_0611), yqeA (i02_3171), i02_4359, i02_4854.
- D-Glucose 1-phosphate <=> UDP-glucose. UTP + D-Glucose 1-phosphate <=> Diphosphate + UDP-glucose (R00289, EC 2.7.7.9). Catalysed by UTP--glucose-1-phosphate uridylyltransferase: galU (i02_1531), galF (i02_2366).
- UDP-glucose <=> UDP-glucuronate. UDP-glucose + H2O + 2 NAD+ <=> UDP-glucuronate + 2 NADH + 2 H+ (R00286, EC 1.1.1.22). Catalysed by UDPglucose 6-dehydrogenase: ugd (i02_2355), kfiD (i02_3373a).
- O-Phospho-L-serine <=> L-Serine. O-Phospho-L-serine + H2O <=> L-Serine + Orthophosphate (R00582, EC 3.1.3.3). Catalysed by phosphoserine phosphatase: serB (i02_4985).
- (R)-Lactate <=> Pyruvate. (R)-Lactate + NAD+ <=> Pyruvate + NADH + H+ (R00704, EC 1.1.1.28). Catalysed by D-lactate dehydrogenase (quinone): dld (i02_2464); D-lactate dehydrogenase: ldhA (i02_1652).
- Ethanol <=> Acetaldehyde. Ethanol + NADP+ <=> Acetaldehyde + NADPH + H+ (R00746, EC 1.1.1.2). Catalysed by alcohol/geraniol dehydrogenase (NADP+): yjgB (i02_4873); alcohol dehydrogenase (NADP+): yahK (i02_0431).
- Ethanol <=> Acetaldehyde. Ethanol + NAD+ <=> Acetaldehyde + NADH + H+ (R00754, EC 1.1.1.1). Catalysed by S-(hydroxymethyl)glutathione dehydrogenase / alcohol dehydrogenase: adhC; alcohol dehydrogenase: eutG (i02_2775); acetaldehyde dehydrogenase / alcohol dehydrogenase: adhE; alcohol dehydrogenase, propanol-preferring: adhP (i02_1734); alcohol dehydrogenase: yiaY (i02_4075).
- D-Fructose 1-phosphate <=> Glycerone phosphate. D-Fructose 1-phosphate <=> Glycerone phosphate + D-Glyceraldehyde (R02568, EC 4.1.2.13). Catalysed by fructose-bisphosphate aldolase, class II: fba, i02_4145, i02_4146; fructose-bisphosphate aldolase, class I: i02_2423.
- D-Glucose 1-phosphate <=> alpha-D-Glucose. D-Glucose 1-phosphate + H2O <=> alpha-D-Glucose + Orthophosphate (R00947, EC 3.1.3.10). Catalysed by glucose-1-phosphatase: agp (i02_1039); glucose-1-phosphatase: yihX (i02_4426).
- alpha-D-Glucose <=> beta-D-Glucose (R01602, EC 5.1.3.3). Catalysed by aldose 1-epimerase: galM (i02_0799), i02_4425.
- beta-D-Glucose <=> beta-D-Glucose 6-phosphate. ATP + beta-D-Glucose <=> ADP + beta-D-Glucose 6-phosphate (R01600, EC 2.7.1.2). Catalysed by glucokinase: glk (i02_2724).
- alpha-D-Glucose <=> alpha-D-Glucose 6-phosphate. ATP + alpha-D-Glucose <=> ADP + alpha-D-Glucose 6-phosphate (R01786, EC 2.7.1.2). Catalysed by glucokinase: glk.
- D-Glucose 1-phosphate <=> alpha-D-Glucose 6-phosphate (R00959, EC 5.4.2.2). Catalysed by phosphoglucomutase: pgm (i02_0744).
- Butanal <=> Butanoyl-CoA. Butanal + CoA + NAD+ <=> Butanoyl-CoA + NADH + H+ (R01172, EC 1.2.1.10). Catalysed by acetaldehyde dehydrogenase / alcohol dehydrogenase: adhE.
- Benzoyl phosphate <=> Benzoate. Benzoyl phosphate + H2O <=> Benzoate + Orthophosphate (R01421, EC 3.6.1.7). Catalysed by acylphosphatase: i02_1013.
- D-Glucuronate <=> D-Fructuronate (R01482, EC 5.3.1.12). Catalysed by glucuronate isomerase: uxaC.
- Pyridoxine <=> Pyridoxal. Pyridoxine + NADP+ <=> Pyridoxal + NADPH + H+ (R01708, EC 1.1.1.65). Catalysed by pyridoxine 4-dehydrogenase: ydbC (i02_1657).
- Pyridoxamine <=> Pyridoxal. Pyridoxamine + H2O + Oxygen <=> Pyridoxal + Ammonia + Hydrogen peroxide (R01710, EC 1.4.3.5). Catalysed by pyridoxamine 5'-phosphate oxidase: pdxH (i02_1852).
- Pyridoxine <=> Pyridoxal. Pyridoxine + Oxygen <=> Pyridoxal + Hydrogen peroxide (R01711, EC 1.4.3.5). Catalysed by pyridoxamine 5'-phosphate oxidase: pdxH.
- L-Homoserine <=> O-Phospho-L-homoserine. ATP + L-Homoserine <=> ADP + O-Phospho-L-homoserine (R01771, EC 2.7.1.39). Catalysed by homoserine kinase: thrB (i02_0002).
- O-Phospho-L-homoserine <=> L-Threonine. O-Phospho-L-homoserine + H2O <=> L-Threonine + Orthophosphate (R01466, EC 4.2.3.1). Catalysed by threonine synthase: thrC (i02_0003).
- L-Threonine <=> Glycine. L-Threonine <=> Glycine + Acetaldehyde (R00751, EC 4.1.2.48). Catalysed by threonine aldolase: ybjU (i02_0919).
- L-Homoserine <=> L-Aspartate 4-semialdehyde. L-Homoserine + NAD+ <=> L-Aspartate 4-semialdehyde + NADH + H+ (R01773, EC 1.1.1.3). Catalysed by bifunctional aspartokinase / homoserine dehydrogenase 1: thrA; bifunctional aspartokinase / homoserine dehydrogenase 2: metL.
- L-Homoserine <=> L-Aspartate 4-semialdehyde. L-Homoserine + NADP+ <=> L-Aspartate 4-semialdehyde + NADPH + H+ (R01775, EC 1.1.1.3). Catalysed by bifunctional aspartokinase / homoserine dehydrogenase 1: thrA; bifunctional aspartokinase / homoserine dehydrogenase 2: metL.
- L-Homoserine <=> O-Succinyl-L-homoserine. Succinyl-CoA + L-Homoserine <=> CoA + O-Succinyl-L-homoserine (R01777, EC 2.3.1.46). Catalysed by homoserine O-succinyltransferase/O-acetyltransferase: metA (i02_4560).
- Pectin <=> Pectate. Pectin + n H2O <=> n Methanol + Pectate (R02362, EC 3.1.1.11). Catalysed by pectinesterase: ybhC (i02_0816).
- Pectate <=> 4-(4-Deoxy-alpha-D-gluc-4-enuronosyl)-D-galacturonate. Pectate <=> 4-(4-Deoxy-alpha-D-gluc-4-enuronosyl)-D-galacturonate + Pectate (R02361, EC 4.2.2.9). Catalysed by pectate disaccharide-lyase: i02_0311.
- 4-(4-Deoxy-alpha-D-gluc-4-enuronosyl)-D-galacturonate <=> 5-Dehydro-4-deoxy-D-glucuronate. 4-(4-Deoxy-alpha-D-gluc-4-enuronosyl)-D-galacturonate <=> 2 5-Dehydro-4-deoxy-D-glucuronate (R04382, EC 4.2.2.6). Catalysed by oligogalacturonide lyase: i02_0308.
- L-Rhamnose <=> L-Rhamnulose (R02437, EC 5.3.1.14). Catalysed by L-rhamnose isomerase: rhaA (i02_4446).
- L-Rhamnulose <=> L-Rhamnulose 1-phosphate. ATP + L-Rhamnulose <=> ADP + L-Rhamnulose 1-phosphate (R03014, EC 2.7.1.5). Catalysed by rhamnulokinase: rhaB (i02_4447).
- L-Rhamnulose 1-phosphate <=> (S)-Lactaldehyde + Glycerone phosphate. L-Rhamnulose 1-phosphate <=> Glycerone phosphate + (S)-Lactaldehyde (R02263, EC 4.1.2.19). Catalysed by rhamnulose-1-phosphate aldolase: rhaD (i02_4445).
- (S)-Lactaldehyde <=> (S)-Lactate. (S)-Lactaldehyde + NAD+ + H2O <=> (S)-Lactate + NADH + H+ (R01446, EC 1.2.1.22). Catalysed by lactaldehyde dehydrogenase / glycolaldehyde dehydrogenase: aldA.
- (S)-Lactate <=> Pyruvate. (S)-Lactate + NAD+ <=> Pyruvate + NADH + H+ (R00703, EC 1.1.1.27). Catalysed by L-lactate dehydrogenase: i02_4624.
- L-Rhamnonate <=> 2-Dehydro-3-deoxy-L-rhamnonate. L-Rhamnonate <=> 2-Dehydro-3-deoxy-L-rhamnonate + H2O (R03774, EC 4.2.1.90). Catalysed by L-rhamnonate dehydratase: yfaW (i02_2588).
- 2-Dehydro-3-deoxy-L-rhamnonate <=> (S)-Lactaldehyde. 2-Dehydro-3-deoxy-L-rhamnonate <=> (S)-Lactaldehyde + Pyruvate (R02261, EC 4.1.2.53). Catalysed by 2-dehydro-3-deoxy-L-rhamnonate aldolase: yfaU (i02_2586).
- D-Mannonate <=> D-Fructuronate. D-Mannonate + NAD+ <=> D-Fructuronate + NADH + H+ (R02454, EC 1.1.1.57). Catalysed by fructuronate reductase: i02_1791, uxuB (i02_4920).
- Trimethylamine N-oxide <=> Trimethylamine. Trimethylamine + 2 Ferricytochrome c + H2O <=> Trimethylamine N-oxide + 2 Ferrocytochrome c + 2 H+ (R02560, EC 1.7.2.3). Catalysed by trimethylamine-N-oxide reductase (cytochrome c): torA (i02_1035); trimethylamine-N-oxide reductase (cytochrome c): bisZ (i02_2102).
- N-Succinyl-LL-2,6-diaminoheptanedioate <=> LL-2,6-Diaminoheptanedioate. N-Succinyl-LL-2,6-diaminoheptanedioate + H2O <=> Succinate + LL-2,6-Diaminoheptanedioate (R02734, EC 3.5.1.18). Catalysed by succinyl-diaminopimelate desuccinylase: dapE (i02_2795).
- LL-2,6-Diaminoheptanedioate <=> meso-2,6-Diaminoheptanedioate (R02735, EC 5.1.1.7). Catalysed by diaminopimelate epimerase: dapF (i02_4323).
- meso-2,6-Diaminoheptanedioate <=> L-Lysine. meso-2,6-Diaminoheptanedioate <=> L-Lysine + CO2 (R00451, EC 4.1.1.20). Catalysed by diaminopimelate decarboxylase: lysA (i02_3154).
- Oxamate + Carbamoyl phosphate <=> Oxalureate. Carbamoyl phosphate + Oxamate <=> Orthophosphate + Oxalureate (R02937, EC 2.1.3.5). Catalysed by oxamate carbamoyltransferase subunit AllF: fdrA (i02_0608), i02_4361; oxamate carbamoyltransferase subunit AllG: ylbE (i02_0609); oxamate carbamoyltransferase subunit AllH: ylbF (i02_0610).
- L-Fucose <=> L-Fuculose (R03163, EC 5.3.1.25, 5.3.1.3). Catalysed by L-fucose/D-arabinose isomerase: fucI (i02_3095).
- L-Fuculose <=> L-Fuculose 1-phosphate. ATP + L-Fuculose <=> ADP + L-Fuculose 1-phosphate (R03241, EC 2.7.1.51). Catalysed by L-fuculokinase: fucK (i02_3096).
- L-Fuculose 1-phosphate <=> (S)-Lactaldehyde + Glycerone phosphate. L-Fuculose 1-phosphate <=> Glycerone phosphate + (S)-Lactaldehyde (R02262, EC 4.1.2.17). Catalysed by L-fuculose-phosphate aldolase: fucA (i02_3092).
- D-Fructose <=> D-Fructose 1-phosphate. Protein N(pi)-phospho-L-histidine + D-Fructose <=> Protein histidine + D-Fructose 1-phosphate (R03232, EC 2.7.1.202). Catalysed by fructose PTS system EIIA component: i02_4149; fructose PTS system EIIB component: i02_4148; fructose PTS system EIIBC or EIIC component: fruA (i02_2502), i02_4147.
- D-Allose <=> D-Allose 6-phosphate. ATP + D-Allose <=> ADP + D-Allose 6-phosphate (R03576, EC 2.7.1.55). Catalysed by allose kinase: yjcT (i02_4673).
- D-Allose 6-phosphate <=> D-Allulose 6-phosphate (R09030, EC 5.3.1.6). Catalysed by ribose 5-phosphate isomerase B: rpiB.
- D-Allulose 6-phosphate <=> D-Fructose 6-phosphate (R09031, EC 5.1.3.-). Catalysed by D-allulose-6-phosphate 3-epimerase: yjcU (i02_4674).
- Geraniol <=> Geranial. Geraniol + NADP+ <=> Geranial + NADPH + H+ (R03581, EC 1.1.1.183). Catalysed by alcohol/geraniol dehydrogenase (NADP+): yjgB.
- 7-Methyl-3-oxo-6-octenoyl-CoA <=> 5-Methylhex-4-enoyl-CoA + Acetyl-CoA. 7-Methyl-3-oxo-6-octenoyl-CoA + CoA <=> 5-Methylhex-4-enoyl-CoA + Acetyl-CoA (R08091, EC 2.3.1.16). Catalysed by acetyl-CoA acyltransferase: fadI, fadA.
- (2E)-5-Methylhexa-2,4-dienoyl-CoA <=> 3-Hydroxy-5-methylhex-4-enoyl-CoA. (2E)-5-Methylhexa-2,4-dienoyl-CoA + H2O <=> 3-Hydroxy-5-methylhex-4-enoyl-CoA (R08093, EC 4.2.1.17). Catalysed by 3-hydroxyacyl-CoA dehydrogenase / enoyl-CoA hydratase / 3-hydroxybutyryl-CoA epimerase: fadJ; 3-hydroxyacyl-CoA dehydrogenase / enoyl-CoA hydratase / 3-hydroxybutyryl-CoA epimerase / enoyl-CoA isomerase: fadB.
- 3-Hydroxy-5-methylhex-4-enoyl-CoA <=> 5-Methyl-3-oxo-4-hexenoyl-CoA. 3-Hydroxy-5-methylhex-4-enoyl-CoA + NAD+ <=> 5-Methyl-3-oxo-4-hexenoyl-CoA + NADH + H+ (R08094, EC 1.1.1.35). Catalysed by 3-hydroxyacyl-CoA dehydrogenase / enoyl-CoA hydratase / 3-hydroxybutyryl-CoA epimerase: fadJ; 3-hydroxyacyl-CoA dehydrogenase / enoyl-CoA hydratase / 3-hydroxybutyryl-CoA epimerase / enoyl-CoA isomerase: fadB.
- 5-Methyl-3-oxo-4-hexenoyl-CoA <=> 3-Methylcrotonyl-CoA. 5-Methyl-3-oxo-4-hexenoyl-CoA + CoA <=> 3-Methylcrotonyl-CoA + Acetyl-CoA (R08095, EC 2.3.1.16). Catalysed by acetyl-CoA acyltransferase: fadI, fadA.
- O-Phospho-L-serine <=> 3-Phosphonooxypyruvate. O-Phospho-L-serine + 2-Oxoglutarate <=> 3-Phosphonooxypyruvate + L-Glutamate (R04173, EC 2.6.1.52). Catalysed by phosphoserine aminotransferase: serC (i02_0957).
- 2,3,4,5-Tetrahydrodipicolinate <=> (2S,4S)-4-Hydroxy-2,3,4,5-tetrahydrodipicolinate. 2,3,4,5-Tetrahydrodipicolinate + NAD+ + H2O <=> (2S,4S)-4-Hydroxy-2,3,4,5-tetrahydrodipicolinate + NADH + H+ (R04198, EC 1.17.1.8). Catalysed by 4-hydroxy-tetrahydrodipicolinate reductase: dapB (i02_0030).
- 2,3,4,5-Tetrahydrodipicolinate <=> (2S,4S)-4-Hydroxy-2,3,4,5-tetrahydrodipicolinate. 2,3,4,5-Tetrahydrodipicolinate + NADP+ + H2O <=> (2S,4S)-4-Hydroxy-2,3,4,5-tetrahydrodipicolinate + NADPH + H+ (R04199, EC 1.17.1.8). Catalysed by 4-hydroxy-tetrahydrodipicolinate reductase: dapB.
- Protoanemonin <=> cis-Acetylacrylate. Protoanemonin + H2O <=> cis-Acetylacrylate (R05510, EC 3.1.1.45). Catalysed by carboxymethylenebutenolidase: i02_4366.
- 2,3,4,5-Tetrahydrodipicolinate <=> N-Succinyl-2-L-amino-6-oxoheptanedioate. Succinyl-CoA + 2,3,4,5-Tetrahydrodipicolinate + H2O <=> CoA + N-Succinyl-2-L-amino-6-oxoheptanedioate (R04365, EC 2.3.1.117). Catalysed by 2,3,4,5-tetrahydropyridine-2,6-dicarboxylate N-succinyltransferase: dapD (i02_0185).
- N-Succinyl-LL-2,6-diaminoheptanedioate <=> N-Succinyl-2-L-amino-6-oxoheptanedioate. N-Succinyl-LL-2,6-diaminoheptanedioate + 2-Oxoglutarate <=> N-Succinyl-2-L-amino-6-oxoheptanedioate + L-Glutamate (R04475, EC 2.6.1.17). Catalysed by acetylornithine/N-succinyldiaminopimelate aminotransferase: argD (i02_3806).
- cis-4-Carboxymethylenebut-2-en-4-olide <=> 2-Maleylacetate. cis-4-Carboxymethylenebut-2-en-4-olide + H2O <=> 2-Maleylacetate (R03893, EC 3.1.1.45). Catalysed by carboxymethylenebutenolidase: i02_4366.
- trans-3-Chloro-2-propene-1-ol <=> trans-3-Chloroallyl aldehyde. trans-3-Chloro-2-propene-1-ol + NAD+ <=> trans-3-Chloroallyl aldehyde + NADH + H+ (R05233, EC 1.1.1.1). Catalysed by S-(hydroxymethyl)glutathione dehydrogenase / alcohol dehydrogenase: adhC; acetaldehyde dehydrogenase / alcohol dehydrogenase: adhE; alcohol dehydrogenase, propanol-preferring: adhP; alcohol dehydrogenase: yiaY.
- cis-3-Chloro-2-propene-1-ol <=> cis-3-Chloroallyl aldehyde. cis-3-Chloro-2-propene-1-ol + NAD+ <=> cis-3-Chloroallyl aldehyde + NADH + H+ (R05234, EC 1.1.1.1). Catalysed by S-(hydroxymethyl)glutathione dehydrogenase / alcohol dehydrogenase: adhC; acetaldehyde dehydrogenase / alcohol dehydrogenase: adhE; alcohol dehydrogenase, propanol-preferring: adhP; alcohol dehydrogenase: yiaY.
- Benzoylacetyl-CoA <=> Benzoyl-CoA. Benzoylacetyl-CoA + CoA <=> Benzoyl-CoA + Acetyl-CoA (R05506, EC 2.3.1.16). Catalysed by acetyl-CoA acyltransferase: fadI, fadA.
- Lactoyl-CoA <=> (S)-Lactate. Lactoyl-CoA + Acetate <=> (S)-Lactate + Acetyl-CoA (R05508, EC 2.8.3.1). Catalysed by propionate CoA-transferase: i02_4609, i02_4802.
- cis-2-Chloro-4-carboxymethylenebut-2-en-1,4-olide <=> 2-Chloromaleylacetate. cis-2-Chloro-4-carboxymethylenebut-2-en-1,4-olide + H2O <=> 2-Chloromaleylacetate (R05511, EC 3.1.1.45). Catalysed by carboxymethylenebutenolidase: i02_4366.
- trans-4-Carboxymethylenebut-2-en-4-olide <=> 2-Maleylacetate. trans-4-Carboxymethylenebut-2-en-4-olide + H2O <=> 2-Maleylacetate (R06838, EC 3.1.1.45). Catalysed by carboxymethylenebutenolidase: i02_4366.
- Biuret <=> Urea-1-carboxylate. Biuret + H2O <=> Urea-1-carboxylate + Ammonia (R05563, EC 3.5.1.84). Catalysed by biuret amidohydrolase: i02_4363.
- D-Mannonate <=> 2-Dehydro-3-deoxy-D-gluconate. D-Mannonate <=> 2-Dehydro-3-deoxy-D-gluconate + H2O (R05606, EC 4.2.1.8). Catalysed by mannonate dehydratase: uxuA (i02_4919); mannonate dehydratase: rspA (i02_1794), i02_4511.
- 2,5-Dichloro-carboxymethylenebut-2-en-4-olide <=> 2,5-Dichloro-4-oxohex-2-enedioate. 2,5-Dichloro-carboxymethylenebut-2-en-4-olide + H2O <=> 2,5-Dichloro-4-oxohex-2-enedioate (R06835, EC 3.1.1.45). Catalysed by carboxymethylenebutenolidase: i02_4366.
- 1-Hydroxymethylnaphthalene <=> 1-Naphthaldehyde. 1-Hydroxymethylnaphthalene + NAD+ <=> 1-Naphthaldehyde + NADH + H+ (R06917, EC 1.1.1.1). Catalysed by S-(hydroxymethyl)glutathione dehydrogenase / alcohol dehydrogenase: adhC; acetaldehyde dehydrogenase / alcohol dehydrogenase: adhE; alcohol dehydrogenase, propanol-preferring: adhP; alcohol dehydrogenase: yiaY.
- (2-Naphthyl)methanol <=> 2-Naphthaldehyde. (2-Naphthyl)methanol + NAD+ <=> 2-Naphthaldehyde + NADH + H+ (R06927, EC 1.1.1.1). Catalysed by S-(hydroxymethyl)glutathione dehydrogenase / alcohol dehydrogenase: adhC; acetaldehyde dehydrogenase / alcohol dehydrogenase: adhE; alcohol dehydrogenase, propanol-preferring: adhP; alcohol dehydrogenase: yiaY.
- 3-Hydroxy-5-oxohexanoate <=> 3-Hydroxy-5-oxohexanoyl-CoA. 3-Hydroxy-5-oxohexanoate + Acetyl-CoA <=> 3-Hydroxy-5-oxohexanoyl-CoA + Acetate (R07832, EC 2.8.3.8). Catalysed by acetate CoA/acetoacetate CoA-transferase alpha subunit: atoD (i02_2562); acetate CoA/acetoacetate CoA-transferase beta subunit: atoA (i02_2563); acetate CoA-transferase: ydiF (i02_1911).
- Trinitrotoluene <=> 4-Hydroxylamino-2,6-dinitrotoluene. Trinitrotoluene + 2 NADPH + 2 H+ <=> 4-Hydroxylamino-2,6-dinitrotoluene + 2 NADP+ + H2O (R08014, EC 1.-.-.-). Catalysed by nitroreductase: mdaA (i02_0900); nitroreductase / dihydropteridine reductase: nfnB (i02_0638); N-ethylmaleimide reductase: nemA (i02_1865).
- 2,4-Diamino-6-nitrotoluene <=> 2,4-Diamino-6-hydroxylaminotoluene (R08034, EC 1.12.99.6). Catalysed by hydrogenase large subunit: hyaB (i02_1018), hybC (i02_3422); hydrogenase small subunit: hyaA (i02_1017), i02_3425.
- Trinitrotoluene <=> 4-Hydroxylamino-2,6-dinitrotoluene. Trinitrotoluene + 2 NADH + 2 H+ <=> 4-Hydroxylamino-2,6-dinitrotoluene + 2 NAD+ + H2O (R08017, EC 1.-.-.-). Catalysed by nitroreductase: mdaA; nitroreductase / dihydropteridine reductase: nfnB; N-ethylmaleimide reductase: nemA.
- Trinitrotoluene <=> 2-Hydroxylamino-4,6-dinitrotoluene. Trinitrotoluene + 2 NADH + 2 H+ <=> 2-Hydroxylamino-4,6-dinitrotoluene + 2 NAD+ + H2O (R08042, EC 1.-.-.-). Catalysed by nitroreductase: mdaA; nitroreductase / dihydropteridine reductase: nfnB; N-ethylmaleimide reductase: nemA.
- Nerol <=> cis-Citral. Nerol + NADP+ <=> cis-Citral + NADPH + H+ (R08083, EC 1.1.1.183). Catalysed by alcohol/geraniol dehydrogenase (NADP+): yjgB.
- 5-Fluoromuconolactone <=> 2-Maleylacetate. 5-Fluoromuconolactone + H2O <=> 2-Maleylacetate + Hydrofluoric acid (R08120, EC 3.1.1.45). Catalysed by carboxymethylenebutenolidase: i02_4366.
- 4-Fluoromuconolactone <=> 2-Maleylacetate. 4-Fluoromuconolactone + H2O <=> 2-Maleylacetate + Hydrofluoric acid (R08121, EC 3.1.1.45). Catalysed by carboxymethylenebutenolidase: i02_4366.
- 2,3,5-Trichlorodienelactone <=> 2,3,5-Trichloromaleylacetate. 2,3,5-Trichlorodienelactone + H2O <=> 2,3,5-Trichloromaleylacetate (R09136, EC 3.1.1.45). Catalysed by carboxymethylenebutenolidase: i02_4366.
- 3-Chloro-2-methyldienelactone <=> 3-Chloro-2-methylmaleylacetate. 3-Chloro-2-methyldienelactone + H2O <=> 3-Chloro-2-methylmaleylacetate (R09220, EC 3.1.1.45). Catalysed by carboxymethylenebutenolidase: i02_4366.
- 2-Chloro-5-methyl-cis-dienelactone <=> 2-Chloro-5-methylmaleylacetate. 2-Chloro-5-methyl-cis-dienelactone + H2O <=> 2-Chloro-5-methylmaleylacetate (R09222, EC 3.1.1.45). Catalysed by carboxymethylenebutenolidase: i02_4366.
- (R)-Lactate <=> Methylglyoxal. (R)-Lactate <=> Methylglyoxal + H2O (R09796, EC 4.2.1.130). Catalysed by D-lactate dehydratase / protein deglycase: yedU (i02_2198).
- Methanesulfonic acid <=> Sulfite. Methanesulfonic acid + Reduced FMN + Oxygen <=> FMN + Sulfite + H2O + Formaldehyde (R10206, EC 1.14.14.34, 1.14.14.5). Catalysed by FMN reductase: ycbP (i02_0988); alkanesulfonate monooxygenase: ycbN (i02_0986).
- 3,24-Dioxocholest-4-en-26-oyl-CoA <=> 3-Oxochol-4-en-24-oyl-CoA. 3,24-Dioxocholest-4-en-26-oyl-CoA + CoA <=> 3-Oxochol-4-en-24-oyl-CoA + Propanoyl-CoA (R13467, EC 2.3.1.16). Catalysed by acetyl-CoA acyltransferase: fadI, fadA.
- 3,22-Dioxochol-4-en-24-oyl-CoA <=> 3-Oxopregnene-20-carboxyl-CoA. 3,22-Dioxochol-4-en-24-oyl-CoA + CoA <=> 3-Oxopregnene-20-carboxyl-CoA + Acetyl-CoA (R13471, EC 2.3.1.16). Catalysed by acetyl-CoA acyltransferase: fadI, fadA.
- 3-[(3aS,4S,5R,7aS)-5-Hydroxy-7a-methyl-1-oxooctahydro-1H-inden-4-yl]-3-oxopropanoyl-CoA <=> (3aS,4S,5R,7aS)-5-Hydroxy-7a-methyl-1-oxooctahydro-1H-indene-4-carboxyl-CoA + Acetyl-CoA. 3-[(3aS,4S,5R,7aS)-5-Hydroxy-7a-methyl-1-oxooctahydro-1H-inden-4-yl]-3-oxopropanoyl-CoA + CoA <=> (3aS,4S,5R,7aS)-5-Hydroxy-7a-methyl-1-oxooctahydro-1H-indene-4-carboxyl-CoA + Acetyl-CoA (R13479, EC 2.3.1.16). Catalysed by acetyl-CoA acyltransferase: fadI, fadA.
- 9-Carboxy-6-methyl-3,7-dioxononanoyl-CoA <=> 7-Carboxy-4-methyl-5-oxoheptanoyl-CoA. 9-Carboxy-6-methyl-3,7-dioxononanoyl-CoA + CoA <=> 7-Carboxy-4-methyl-5-oxoheptanoyl-CoA + Acetyl-CoA (R13483, EC 2.3.1.16). Catalysed by acetyl-CoA acyltransferase: fadI, fadA.
- Triuret <=> 1-Carboxybiuret. Triuret + H2O <=> 1-Carboxybiuret + Ammonia (R13636, EC 3.5.2.-). Catalysed by triuret hydrolase: i02_4363.

Other genes on the map
- kduI (i02_3159): 5-keto-4-deoxyuronate isomerase [K01815; EC 5.3.1.17]
- fucU (i02_3097): fucose operon fucU protein [K02431; EC 5.1.3.29]
- torC (i02_1034): cytochrome c-type protein torC [K03532]
- torD (i02_1036): chaperone protein TorD [K03533]
- fdx (i02_2845): ferredoxin, 2Fe-2S [K04755]
- yecK (i02_2104): cytochrome c-type protein torY [K07821]

Modules complete in this genome
- Pentose phosphate pathway (Pentose phosphate cycle) (M00004)
- Pentose phosphate pathway, oxidative phase, glucose-6P => ribulose-5P (M00006)
- Pentose phosphate pathway, non-oxidative phase, fructose-6P => ribose-5P (M00007)
- Entner-Doudoroff pathway, glucose-6P => glyceraldehyde-3P + pyruvate (M00008)
- Assimilatory sulfate reduction, sulfate => H2S (M00176)
- Ascorbate degradation, ascorbate => D-xylulose-5P (M00550)
- Dissimilatory nitrate reduction, nitrate => ammonia (M00530)
- Galacturonate degradation, bacteria, galacturonate => pyruvate + glyceraldehyde-3P (M00631)
- Phosphate acetyltransferase-acetate kinase pathway, acetyl-CoA => acetate (M00579)
- CAM (Crassulacean acid metabolism), dark (M00168)
- Lysine degradation, bacteria, L-lysine => succinate (M00956)
- Methylcitrate cycle (M00982)
